Transport, Outer Membrane Porin in an organism or community that the file does not name
Subsystem of E. coli iJR904 (bioasp/meneco-pp), a genome-scale metabolic model of an organism or community that the file does not name. It holds 216 reactions.
The model file names no subsystems; reactions are grouped by the subsystem or pathway that their identifiers have in BiGG, VMH, KEGG or MetaCyc, so a group may be only a fragment of its pathway.

1. (R)-Propane-1,2-diol transport via diffusion (extracellular to periplasm) (12PPDRtex)
   (R)-Propane-1,2-diol [extraorganism] <-> (R)-Propane-1,2-diol [periplasm]

2. (S)-Propane-1,2-diol transport via diffusion (extracellular to periplasm) (12PPDStex)
   (S)-Propane-1,2-diol [extraorganism] <-> (S)-Propane-1,2-diol [periplasm]

3. 23cAMP transport via diffusion (extracellular to periplasm) (23CAMPtex)
   2',3'-Cyclic AMP [extraorganism] <-> 2',3'-Cyclic AMP [periplasm]

4. 23cGMP transport via diffusion (extracellular to periplasm) (23CGMPtex)
   2',3'-Cyclic GMP [extraorganism] <-> 2',3'-Cyclic GMP [periplasm]

5. 23cUMP transport via diffusion (extracellular to periplasm) (23CUMPtex)
   2',3'-Cyclic UMP [extraorganism] <-> 2',3'-Cyclic UMP [periplasm]

6. 2,3-diaminopropionate transport via diffusion (23DAPPAtex)
   2,3-diaminopropionate [extraorganism] <-> 2,3-diaminopropionate [periplasm]

7. Meso-2,6-Diaminoheptanedioate transport via diffusion (extracellular to periplasm) (26DAHtex)
   Meso-2,6-Diaminoheptanedioate [extraorganism] <-> Meso-2,6-Diaminoheptanedioate [periplasm]

8. Dihydroxyphenylacetaldehyde transport via diffusion (extracellular to periplasm) (34dhpactex)
   3,4-Dihydroxyphenylacetaldehyde [extraorganism] <-> 3,4-Dihydroxyphenylacetaldehyde [periplasm]

9. 3AMP transport via diffusion (extracellular to periplasm) (3AMPtex)
   3 AMP C10H12N5O7P [extraorganism] <-> 3 AMP C10H12N5O7P [periplasm]

10. 3CMP transport via diffusion (extracellular to periplasm) (3CMPtex)
   3 CMP C9H12N3O8P [extraorganism] <-> 3 CMP C9H12N3O8P [periplasm]

11. 3GMP transport via diffusion (extracellular to periplasm) (3GMPtex)
   Guanosine 3 phosphate C10H12N5O8P [extraorganism] <-> Guanosine 3 phosphate C10H12N5O8P [periplasm]

12. LalaDgluMdap (tripeptide) transport via diffusion (extracellular to periplasm) (3PEPTtex)
   L-alanine-D-glutamate-meso-2,6-diaminoheptanedioate [extraorganism] <-> L-alanine-D-glutamate-meso-2,6-diaminoheptanedioate [periplasm]

13. 3UMP transport via diffusion (extracellular to periplasm) (3UMPtex)
   3 UMP C9H11N2O9P [extraorganism] <-> 3 UMP C9H11N2O9P [periplasm]

14. 4-hydroxyphenylacetaldehyde transport via diffusion (extracellular to periplasm) (4HOXPACDtex)
   4-Hydroxyphenylacetaldehyde [extraorganism] <-> 4-Hydroxyphenylacetaldehyde [periplasm]

15. LalaDgluMdapDala (pentapeptide) transport via diffusion (extracellular to periplasm) (4PEPTtex)
   L-alanine-D-glutamate-meso-2,6-diaminoheptanedioate-D-alanine [extraorganism] <-> L-alanine-D-glutamate-meso-2,6-diaminoheptanedioate-D-alanine [periplasm]

16. 5-Dehydro-D-gluconate transport via diffusion (extracellular to periplasm) (5DGLCNtex)
   5-Dehydro-D-gluconate [extraorganism] <-> 5-Dehydro-D-gluconate [periplasm]

17. 4-aminobutyrate transport via diffusion (extracellular to periplasm) (ABUTtex)
   4-Aminobutanoate [extraorganism] <-> 4-Aminobutanoate [periplasm]

18. Acetoacetate transport via diffusion (extracellular to periplasm) (ACACtex)
   Acetoacetate [extraorganism] <-> Acetoacetate [periplasm]

19. Acetaldehyde transport via diffusion (extracellular to periplasm) (ACALDtex)
   Acetaldehyde [extraorganism] <-> Acetaldehyde [periplasm]

20. N-acetyl-D-galactosamine 1-phosphate transport via diffusion (extracellular to periplasm) (ACGAL1Ptex)
   N-Acetyl-D-galactosamine 1-phosphate [extraorganism] <-> N-Acetyl-D-galactosamine 1-phosphate [periplasm]

21. N-acetyl-D-galactosamine transport via diffusion (extracellular to periplasm) (ACGALtex)
   N-Acetyl-D-galactosamine [extraorganism] <-> N-Acetyl-D-galactosamine [periplasm]

22. N-acetyl-D-glucosamine 1-phosphate transport via diffusion (extracellular to periplasm) (ACGAM1Ptex)
   N-Acetyl-D-glucosamine 1-phosphate [extraorganism] <-> N-Acetyl-D-glucosamine 1-phosphate [periplasm]

23. N-Acetyl-D-glucosamine transport via diffusion (extracellular to periplasm) (ACGAtex)
   N-Acetyl-D-glucosamine [extraorganism] <-> N-Acetyl-D-glucosamine [periplasm]

24. N-acetyl-D-mannosamine transport via diffusion (extracellular to periplasm) (ACMANAtex)
   N-Acetyl-D-mannosamine [extraorganism] <-> N-Acetyl-D-mannosamine [periplasm]

25. N-acetylmuramate transport via diffusion (extracellular to periplasm) (ACMUMtex)
   N-Acetylmuramate [extraorganism] -> N-Acetylmuramate [periplasm]

26. O-Acetyl-L-serine transport via diffusion (extracellular to periplasm) (ACSERtex)
   O-Acetyl-L-serine [extraorganism] <-> O-Acetyl-L-serine [periplasm]

27. Acetate transport via diffusion (extracellular to periplasm) (ACtex)
   Acetate [extraorganism] <-> Acetate [periplasm]

28. Adenine transport via diffusion (extracellular to periplasm) (ADEtex)
   Adenine [extraorganism] <-> Adenine [periplasm]

29. Alpha-ketoglutarate transport via diffusion (extracellular to periplasm) (AKGtex)
   2-Oxoglutarate [extraorganism] <-> 2-Oxoglutarate [periplasm]

30. D-alanyl-D-alanine (DalaDala) transport via diffusion (extracellular to periplasm) (ALAALAtex)
   D-Alanyl-D-alanine [extraorganism] <-> D-Alanyl-D-alanine [periplasm]

31. L-alanine transport via diffusion (extracellular to periplasm) (ALAtex)
   ala-L [extraorganism] <-> ala-L [periplasm]

32. Allantoin transport via diffusion (extracellular to periplasm) (ALLTNtex)
   Allantoin [extraorganism] <-> Allantoin [periplasm]

33. Allose transport via diffusion (extracellular to periplasm) (ALLtex)
   all-D [extraorganism] <-> all-D [periplasm]

34. AMP transport via diffusion (extracellular to periplasm) (AMPtex)
   AMP C10H12N5O7P [extraorganism] <-> AMP C10H12N5O7P [periplasm]

35. GlcNAc-anhMurNAc transport via diffusion (extracellular to periplasm) (ANHGMtex)
   N-Acetyl-D-glucosamine(anhydrous)N-Acetylmuramic acid [extraorganism] <-> N-Acetyl-D-glucosamine(anhydrous)N-Acetylmuramic acid [periplasm]

36. L-ascorbate transport via diffusion (extracellular to periplasm) (ASCBtex)
   ascb-L [extraorganism] <-> ascb-L [periplasm]

37. L-asparagine transport via diffusion (extracellular to periplasm) (ASNtex)
   asn-L [extraorganism] <-> asn-L [periplasm]

38. Arsenite transport via diffusion (extracellular to periplasm) (ASO3tex)
   Arsenite [extraorganism] <-> Arsenite [periplasm]

39. L-aspartate transport via diffusion (extracellular to periplasm) (ASPtex)
   asp-L [extraorganism] <-> asp-L [periplasm]

40. Butyrate transport via diffusion (extracellular to periplasm) (BUTtex)
   Butyrate (n-C4:0) [extraorganism] <-> Butyrate (n-C4:0) [periplasm]

41. Calcium (Ca+2) transport via diffusion (extracellular to periplasm) (CA2tex), EC 3.6.3.8
   Calcium [extraorganism] <-> Calcium [periplasm]

42. Cadmium (Cd+2) transport via diffusion (extracellular to periplasm) (CD2tex)
   Cadmium [extraorganism] <-> Cadmium [periplasm]

43. L-Cysteinylglycine transport via diffusion (extracellular to periplasm) (CGLYtex)
   Cys Gly C5H10N2O3S [extraorganism] <-> Cys Gly C5H10N2O3S [periplasm]

44. Choline transport via diffusion (extracellular to periplasm) (CHLtex)
   Choline C5H14NO [extraorganism] <-> Choline C5H14NO [periplasm]

45. Citrate transport via diffusion (extracellular to periplasm) (CITtex)
   Citrate [extraorganism] <-> Citrate [periplasm]

46. Chloride (Cl-1) transport via diffusion (extracellular to periplasm) (CLtex)
   Chloride [extraorganism] <-> Chloride [periplasm]

47. CMP transport via diffusion (extracellular to periplasm) (CMPtex)
   CMP C9H12N3O8P [extraorganism] <-> CMP C9H12N3O8P [periplasm]

48. CO2 transport via diffusion (extracellular to periplasm) (CO2tex)
   CO2 [extraorganism] <-> CO2 [periplasm]

49. Cobalt (Co+2) transport via diffusion (extracellular to periplasm) (COBALT2tex)
   Co2+ [extraorganism] <-> Co2+ [periplasm]

50. L-carnitine transport via diffusion (extracellular to periplasm) (CRNtex)
   L-Carnitine [extraorganism] <-> L-Carnitine [periplasm]

51. Cytosine transport via diffusion (extracellular to periplasm) (CSNtex)
   Cytosine [extraorganism] <-> Cytosine [periplasm]

52. Copper (Cu+2) transport via diffusion (extracellular to periplasm) (CU2tex)
   Copper [extraorganism] <-> Copper [periplasm]

53. Copper (Cu+1) transport via diffusion (extracellular to periplasm) (CUtex)
   Cu+ [extraorganism] <-> Cu+ [periplasm]

54. Cyanide transport via diffusion (extracellular to periplasm) (CYANtex)
   Hydrogen cyanide [extraorganism] <-> Hydrogen cyanide [periplasm]

55. Cyanate transport via diffusion (extracellular to periplasm) (CYNTtex)
   Cyanate [extraorganism] <-> Cyanate [periplasm]

56. D-cysteine transport via diffusion (extracellular to periplasm) (CYSDtex)
   cys-D [extraorganism] <-> cys-D [periplasm]

57. L-cysteine transport via diffusion (extracellular to periplasm) (CYStex)
   cys-L [extraorganism] <-> cys-L [periplasm]

58. Cytidine transport via diffusion (extracellular to periplasm) (CYTDtex)
   Cytidine [extraorganism] <-> Cytidine [periplasm]

59. D-Alanine transport via diffusion (extracellular to periplasm) (DALAtex)
   ala-D [extraorganism] <-> ala-D [periplasm]

60. DAMP transport via diffusion (extracellular to periplasm) (DAMPtex)
   DAMP C10H12N5O6P [extraorganism] <-> DAMP C10H12N5O6P [periplasm]

61. 1,5-Diaminopentane transport via diffusion (extracellular to periplasm) (DAPtex)
   1,5-Diaminopentane [extraorganism] <-> 1,5-Diaminopentane [periplasm]

62. Decanoate transport via diffusion (extracellular to periplasm) (DCAtex)
   Decanoate (n-C10:0) [extraorganism] <-> Decanoate (n-C10:0) [periplasm]

63. DCMP transport via diffusion (extracellular to periplasm) (DCMPtex)
   DCMP C9H12N3O7P [extraorganism] <-> DCMP C9H12N3O7P [periplasm]

64. 2-dehydro-3-deoxy-D-gluconate transport via diffusion (extracellular to periplasm) (DDGLCNtex)
   2-Dehydro-3-deoxy-D-gluconate [extraorganism] <-> 2-Dehydro-3-deoxy-D-gluconate [periplasm]

65. DGMP transport via diffusion (extracellular to periplasm) (DGMPtex)
   DGMP C10H12N5O7P [extraorganism] <-> DGMP C10H12N5O7P [periplasm]

66. Deoxyguanosine transport via diffusion (extracellular to periplasm) (DGSNtex)
   Deoxyguanosine [extraorganism] <-> Deoxyguanosine [periplasm]

67. DIMP transport via diffusion (extracellular to periplasm) (DIMPtex)
   DIMP C10H12N4O7P [extraorganism] <-> DIMP C10H12N4O7P [periplasm]

68. Deoxyinosine transport via diffusion (extracellular to periplasm) (DINStex)
   Deoxyinosine [extraorganism] <-> Deoxyinosine [periplasm]

69. Dimethyl sulfoxide transport via diffusion (extracellular to periplasm) (DMSOtex)
   Dimethyl sulfoxide [extraorganism] <-> Dimethyl sulfoxide [periplasm]

70. Dimethyl sulfide transport via diffusion (extracellular to periplasm) (DMStex)
   Dimethyl sulfide [extraorganism] <-> Dimethyl sulfide [periplasm]

71. Dopamine transport via diffusion (extracellular to periplasm) (DOPAtex)
   Dopamine [extraorganism] <-> Dopamine [periplasm]

72. D-serine transport via diffusion (extracellular to periplasm) (DSERtex)
   ser-D [extraorganism] <-> ser-D [periplasm]

73. DTMP transport via diffusion (extracellular to periplasm) (DTMPtex)
   DTMP C10H13N2O8P [extraorganism] <-> DTMP C10H13N2O8P [periplasm]

74. DUMP transport via diffusion (extracellular to periplasm) (DUMPtex)
   DUMP C9H11N2O8P [extraorganism] <-> DUMP C9H11N2O8P [periplasm]

75. D-lactate transport via diffusion (extracellular to periplasm) (D_LACtex)
   lac-D [extraorganism] <-> lac-D [periplasm]

76. Ethanolamine transport via diffusion (extracellular) (ETHAtex)
   Ethanolamine [extraorganism] <-> Ethanolamine [periplasm]

77. Ethanesulfonate transport via diffusion (extracellular to periplasm) (ETHSO3tex)
   Ethanesulfonate [extraorganism] <-> Ethanesulfonate [periplasm]

78. Ethanol transport via diffusion (extracellular to periplasm) (ETOHtex)
   Ethanol [extraorganism] <-> Ethanol [periplasm]

79. Fructose 6-phosphate transport via diffusion (extracellular to periplasm) (F6Ptex)
   D-Fructose 6-phosphate [extraorganism] <-> D-Fructose 6-phosphate [periplasm]

80. Formaldehyde transport via diffusion (extracellular to periplasm) (FALDtex)
   Formaldehyde [extraorganism] <-> Formaldehyde [periplasm]

81. Iron (II) transport via diffusion (extracellular to periplasm) (FE2tex)
   Fe2+ [extraorganism] <-> Fe2+ [periplasm]

82. Iron (III) transport via diffusion (extracellular to periplasm) (FE3tex)
   Iron (Fe3+) [extraorganism] <-> Iron (Fe3+) [periplasm]

83. Fructoselysine transporter via diffusion (extracellular) (FRULYStex)
   Fructoselysine [extraorganism] <-> Fructoselysine [periplasm]

84. D-fructuronate transport via diffusion (extracellular) (FRUURtex)
   D-Fructuronate [extraorganism] <-> D-Fructuronate [periplasm]

85. Fumarate transport via diffusion (extracellular to periplasm) (FUMtex)
   Fumarate [extraorganism] <-> Fumarate [periplasm]

86. D-glucose 1-phosphate transport via diffusion (G1Ptex)
   D-Glucose 1-phosphate [extraorganism] <-> D-Glucose 1-phosphate [periplasm]

87. Glycero-3-phosphocholine transport via diffusion (extracellular to periplasm) (G3PCtex)
   Sn-Glycero-3-phosphocholine [extraorganism] <-> Sn-Glycero-3-phosphocholine [periplasm]

88. Glycero-3-phosphoethanolamine transport via diffusion (extracellular to periplasm) (G3PEtex)
   Sn-Glycero-3-phosphoethanolamine [extraorganism] <-> Sn-Glycero-3-phosphoethanolamine [periplasm]

89. Glycerophoglycerol transport via diffusion (extracellular to periplasm) (G3PGtex)
   Glycerophosphoglycerol [extraorganism] <-> Glycerophosphoglycerol [periplasm]

90. Glycero-3-phospho-1-inositol transport via diffusion (extracellular to periplasm) (G3PItex)
   Sn-Glycero-3-phospho-1-inositol [extraorganism] <-> Sn-Glycero-3-phospho-1-inositol [periplasm]

91. Glycerophosphserine transport via diffusion (extracellular to periplasm) (G3PStex)
   Glycerophosphoserine [extraorganism] <-> Glycerophosphoserine [periplasm]

92. Glucose 6-phosphate transport via diffusion (extracellular to periplasm) (G6Ptex)
   D-Glucose 6-phosphate [extraorganism] <-> D-Glucose 6-phosphate [periplasm]

93. D-galactose 1-phosphate transport via diffusion (extracellular to periplasm) (GAL1Ptex)
   Alpha-D-Galactose 1-phosphate [extraorganism] <-> Alpha-D-Galactose 1-phosphate [periplasm]

94. L-galactonate transport via diffusion (extracellular to periplasm) (GALCTNLtex)
   galctn-L [extraorganism] <-> galctn-L [periplasm]

95. D-galactonate transport via diffusion (extracellular to periplasm) (GALCTNtex)
   galctn-D [extraorganism] <-> galctn-D [periplasm]

96. D-galactarte transport via diffusion (extracellular to periplasm) (GALCTtex)
   galct-D [extraorganism] <-> galct-D [periplasm]

97. Galactitol transport via diffusion (extracellular to periplasm) (GALTtex)
   Galactitol [extraorganism] <-> Galactitol [periplasm]

98. D-galacturonate transport via diffusion (extracellular to periplasm) (GALURtex)
   D-Galacturonate [extraorganism] <-> D-Galacturonate [periplasm]

99. D-galactose transport via diffusion (extracellular to periplasm) (GALtex)
   D-Galactose [extraorganism] <-> D-Galactose [periplasm]

100. D-glucosamine 6-phosphate transport via diffusion (extracellular to periplasm) (GAMAN6Ptex)
   D-Glucosamine 6-phosphate [extraorganism] <-> D-Glucosamine 6-phosphate [periplasm]

101. Gamma-butyrobetaine transport via diffusion (extracellular to periplasm) (GBBTNtex)
   Gamma-butyrobetaine [extraorganism] <-> Gamma-butyrobetaine [periplasm]

102. GDP transport via diffusion (extracellular to periplasm) (GDPtex)
   GDP C10H12N5O11P2 [extraorganism] <-> GDP C10H12N5O11P2 [periplasm]

103. D-gluconate transport via diffusion (extracellular to periplasm) (GLCNtex)
   D-Gluconate [extraorganism] <-> D-Gluconate [periplasm]

104. D-glucuronate 1-phosphate transport via diffusion (extracellular to periplasm) (GLCUR1Ptex)
   D-Glucuronate 1-phosphate [extraorganism] <-> D-Glucuronate 1-phosphate [periplasm]

105. D-glucuronat transport via diffusion (extracellular to periplasm) (GLCURtex)
   D-Glucuronate [extraorganism] <-> D-Glucuronate [periplasm]

106. Glucose transport via diffusion (extracellular to periplasm) (GLCtex)
   glc-D [extraorganism] <-> glc-D [periplasm]

107. L-glutamine transport via diffusion (extracellular to periplasm) (GLNtex)
   gln-L [extraorganism] <-> gln-L [periplasm]

108. L-glutamate transport via diffusion (extracellular to periplasm) (GLUtex)
   glu-L [extraorganism] <-> glu-L [periplasm]

109. Glyceraldehyde transport via diffusion (extracellular to periplasm) (GLYALDtex)
   D-Glyceraldehyde [extraorganism] <-> D-Glyceraldehyde [periplasm]

110. Glycine betaine transport via diffusion (extracellular to periplasm) (GLYBtex)
   Glycine betaine [extraorganism] <-> Glycine betaine [periplasm]

111. Glycerol-2-phosphate transport via diffusion (extracellular to periplasm) (GLYC2Ptex)
   Glycerol 2-phosphate [extraorganism] <-> Glycerol 2-phosphate [periplasm]

112. Glycerol-3-phosphate transport via diffusion (extracellular to periplasm) (GLYC3Ptex)
   Glycerol 3-phosphate [extraorganism] <-> Glycerol 3-phosphate [periplasm]

113. D-glycerate transport via diffusion (extracellular to periplasm) (GLYCAtex)
   (R)-Glycerate [extraorganism] <-> (R)-Glycerate [periplasm]

114. Glycolate transport via diffusion (extracellular to periplasm) (GLYCLTtex)
   Glycolate C2H3O3 [extraorganism] <-> Glycolate C2H3O3 [periplasm]

115. Glycerol transport via diffusion (extracellular to periplasm) (GLYCtex)
   Glycerol [extraorganism] <-> Glycerol [periplasm]

116. GMP transport via diffusion (extracellular to periplasm) (GMPtex)
   GMP C10H12N5O8P [extraorganism] <-> GMP C10H12N5O8P [periplasm]

117. Hydrogen peroxide transport via diffusion (external) (H2O2tex)
   Hydrogen peroxide [extraorganism] <-> Hydrogen peroxide [periplasm]

118. H2O transport via diffusion (extracellular to periplasm) (H2Otex)
   H2O [extraorganism] <-> H2O [periplasm]

119. H2s transport via diffusion (extracellular to periplasm) (H2Stex)
   Hydrogen sulfide [extraorganism] <-> Hydrogen sulfide [periplasm]

120. Hydrogen transport via diffusion (extracellular to periplasm) (H2tex)
   Hydrogen [extraorganism] <-> Hydrogen [periplasm]

121. 3-hydroxycinnamic acid transport via diffusion (extracellular to periplasm) (HCINNMtex)
   3-hydroxycinnamic acid [extraorganism] <-> 3-hydroxycinnamic acid [periplasm]

122. Mercury (Hg+2) transport via diffusion (extracellular to periplasm) (HG2tex)
   Mercury charged 2 Hg [extraorganism] <-> Mercury charged 2 Hg [periplasm]

123. L-histidine transport via diffusion (extracellular to periplasm) (HIStex)
   his-L [extraorganism] <-> his-L [periplasm]

124. 3-(3-hydroxyphenyl)propionate transport via diffusion (extracellular to periplasm) (HPPPNtex)
   3-(3-hydroxy-phenyl)propionate [extraorganism] <-> 3-(3-hydroxy-phenyl)propionate [periplasm]

125. Hexanoate transport via diffusion (extracellular to periplasm) (HXAtex)
   Hexanoate (n-C6:0) [extraorganism] <-> Hexanoate (n-C6:0) [periplasm]

126. Hypoxanthine transport via diffusion (extracellular to periplasm) (HYXNtex)
   Hypoxanthine [extraorganism] <-> Hypoxanthine [periplasm]

127. Proton transport via diffusion (extracellular to periplasm) (Htex)
   H+ [extraorganism] <-> H+ [periplasm]

128. L-idonate transport via diffusion (extracellular to periplasm) (IDONtex)
   idon-L [extraorganism] <-> idon-L [periplasm]

129. L-isoleucine transport via diffusion (extracellular to periplasm) (ILEtex)
   ile-L [extraorganism] <-> ile-L [periplasm]

130. IMP transport via diffusion (extracellular to periplasm) (IMPtex)
   IMP C10H11N4O8P [extraorganism] <-> IMP C10H11N4O8P [periplasm]

131. Inositol transport via diffusion (extracellular to periplasm) (INSTtex)
   Myo-Inositol [extraorganism] <-> Myo-Inositol [periplasm]

132. Isethionate transport via diffusion (extracellular to periplasm) (ISETACtex)
   Isethionic acid [extraorganism] <-> Isethionic acid [periplasm]

133. Potassium transport via diffusion (extracellular to periplasm) (Ktex)
   Potassium [extraorganism] <-> Potassium [periplasm]

134. Lactose transport via diffusion (extracellular to periplasm) (LCTStex)
   Lactose C12H22O11 [extraorganism] <-> Lactose C12H22O11 [periplasm]

135. L-leucine transport via diffusion (extracellular to periplasm) (LEUtex)
   leu-L [extraorganism] <-> leu-L [periplasm]

136. L-lysine transport via diffusion (extracellular to periplasm) (LYStex)
   lys-L [extraorganism] <-> lys-L [periplasm]

137. L-Lyxose transport via diffusion (extracellular to periplasm) (LYXtex)
   lyx-L [extraorganism] <-> lyx-L [periplasm]

138. L-lactate transport via diffusion (extracellular to periplasm) (L_LACtex)
   lac-L [extraorganism] <-> lac-L [periplasm]

139. Malate transport via diffusion (extracellular to periplasm) (MALtex)
   mal-L [extraorganism] <-> mal-L [periplasm]

140. Mannose 6-phosphate transport via diffusion (extracellular to periplasm) (MAN6Ptex)
   D-Mannose 6-phosphate [extraorganism] <-> D-Mannose 6-phosphate [periplasm]

141. 2-O-alpha-mannosyl-D-glycerate transport via diffusion (extracellular to periplasm) (MANGLYCtex)
   2(alpha-D-Mannosyl)-D-glycerate [extraorganism] <-> 2(alpha-D-Mannosyl)-D-glycerate [periplasm]

142. D-mannose transport via diffusion (extracellular to periplasm) (MANtex)
   D-Mannose [extraorganism] <-> D-Mannose [periplasm]

143. Melibiose transport via diffusion (extracellular to periplasm) (MELIBtex)
   Melibiose C12H22O11 [extraorganism] <-> Melibiose C12H22O11 [periplasm]

144. D-methionine transport via diffusion (extracellular to periplasm) (METDtex)
   met-D [extraorganism] <-> met-D [periplasm]

145. L-methionine S-oxide diffusion (extracellular) (METSOX1tex)
   metsox-S-L [extraorganism] <-> metsox-S-L [periplasm]

146. L-methionine R-oxide diffusion (extracellular) (METSOX2tex)
   metsox-R-L [extraorganism] <-> metsox-R-L [periplasm]

147. L-methionine transport via diffusion (extracellular to periplasm) (METtex)
   met-L [extraorganism] <-> met-L [periplasm]

148. Magnesium (Mg+2) transport via diffusion (extracellular to periplasm) (MG2tex)
   Magnesium [extraorganism] <-> Magnesium [periplasm]

149. S-methyl-L-methionine transport via diffusion (extracellular to periplasm) (MMETtex)
   S-Methyl-L-methionine [extraorganism] <-> S-Methyl-L-methionine [periplasm]

150. Mannitol transport via diffusion (extracellular to periplasm) (MNLtex)
   D-Mannitol [extraorganism] <-> D-Mannitol [periplasm]

151. Manganese (Mn+2) transport via diffusion (extracellular to periplasm) (MNtex)
   Manganese [extraorganism] <-> Manganese [periplasm]

152. Molybdate transport via diffusion (extracellular to periplasm) (MOBDtex)
   Molybdate [extraorganism] <-> Molybdate [periplasm]

153. Methanesulfonate transport via diffusion (extracellular to periplasm) (MSO3tex)
   Methanesulfonate [extraorganism] <-> Methanesulfonate [periplasm]

154. Nitrious oxide transport via diffusion (extracellular to periplasm) (N2Otex)
   Nitrous oxide [extraorganism] <-> Nitrous oxide [periplasm]

155. Sodium transport via diffusion (extracellular to periplasm) (NAtex)
   Sodium [extraorganism] <-> Sodium [periplasm]

156. Ammonia transport via diffusion (extracellular to periplasm) (NH4tex)
   Ammonium [extraorganism] <-> Ammonium [periplasm]

157. Nickel transport via diffusion (extracellular to periplasm) (NI2tex)
   Nickel [extraorganism] <-> Nickel [periplasm]

158. NMN transport via diffusion (extracellular to periplasm) (NMNtex)
   NMN C11H14N2O8P [extraorganism] <-> NMN C11H14N2O8P [periplasm]

159. Nitrite transport via diffusion (extracellular to periplasm) (NO2tex)
   Nitrite [extraorganism] <-> Nitrite [periplasm]

160. Nitrate transport via diffusion (extracellular to periplasm) (NO3tex)
   Nitrate [extraorganism] <-> Nitrate [periplasm]

161. Nitric oxide transport via diffusion (extracellular to periplasm) (NOtex)
   Nitric oxide [extraorganism] <-> Nitric oxide [periplasm]

162. Superoxide anion transport via diffusion (extracellular to periplasm) (O2Stex)
   Superoxide anion [extraorganism] <-> Superoxide anion [periplasm]

163. Oxygen transport via diffusion (extracellular to periplasm) (O2tex)
   O2 [extraorganism] <-> O2 [periplasm]

164. Octanoate transport via diffusion (extracellular to periplasm) (OCTAtex)
   Octanoate (n-C8:0) [extraorganism] <-> Octanoate (n-C8:0) [periplasm]

165. Ornithine transport via diffusion (extracellular to periplasm) (ORNtex)
   Ornithine [extraorganism] <-> Ornithine [periplasm]

166. Orotate transport via diffusion (extracellular to periplasm) (OROTtex)
   Orotate C5H3N2O4 [extraorganism] <-> Orotate C5H3N2O4 [periplasm]

167. Phenethylacetaldehyde transport via diffusion (extracellular to periplasm) (PACALDtex)
   Phenylacetaldehyde [extraorganism] <-> Phenylacetaldehyde [periplasm]

168. Phenethylamine transport via diffusion (extracellular to periplasm) (PEAMNtex)
   Phenethylamine [extraorganism] <-> Phenethylamine [periplasm]

169. L-phenylalanine transport via diffusion (extracellular to periplasm) (PHEtex)
   phe-L [extraorganism] <-> phe-L [periplasm]

170. Phosphate transport via diffusion (extracellular to periplasm) (PItex)
   Phosphate [extraorganism] <-> Phosphate [periplasm]

171. Pantothenate transport via diffusion (extracellular to periplasm) (PNTOtex)
   (R)-Pantothenate [extraorganism] <-> (R)-Pantothenate [periplasm]

172. Propanal transport via diffusion (extracellular to periplasm) (PPALtex)
   Propanal [extraorganism] <-> Propanal [periplasm]

173. Propionate transport via diffusion (PPAtex)
   Propionate (n-C3:0) [extraorganism] <-> Propionate (n-C3:0) [periplasm]

174. 3-phenylpropionate transport via diffusion (extracellular to periplasm) (PPPNtex)
   Phenylpropanoate [extraorganism] <-> Phenylpropanoate [periplasm]

175. Phosphonate transport via diffusion (extracellular to periplasm) (PPTtex)
   Phosphonate [extraorganism] <-> Phosphonate [periplasm]

176. L-Prolinylglycine transport via diffusion (extracellular to periplasm) (PROGLYtex)
   L-Prolinylglycine [extraorganism] <-> L-Prolinylglycine [periplasm]

177. Psicoselysine transporter via diffusion (extracellular) (PSCLYStex)
   Psicoselysine [extraorganism] <-> Psicoselysine [periplasm]

178. Putrescine transport via diffusion (extracellular to periplasm) (PTRCtex)
   Putrescine [extraorganism] <-> Putrescine [periplasm]

179. Pyruvate transport via diffusion (extracellular to periplasm) (PYRtex)
   Pyruvate [extraorganism] <-> Pyruvate [periplasm]

180. Ribose transport via diffusion (extracellular to periplasm) (RIBtex)
   rib-D [extraorganism] <-> rib-D [periplasm]

181. D-sorbitol transport via diffusion (extracellular to periplasm) (SBTtex)
   sbt-D [extraorganism] <-> sbt-D [periplasm]

182. L-serine transport via diffusion (extracellular to periplasm) (SERtex)
   ser-L [extraorganism] <-> ser-L [periplasm]

183. SO2 transport via diffusion (extracellular to periplasm) (SO2tex)
   Sulfur dioxide [extraorganism] <-> Sulfur dioxide [periplasm]

184. Sulfite transport via diffusion (extracellular to periplasm) (SO3tex)
   Sulfite [extraorganism] <-> Sulfite [periplasm]

185. Spermidine transport via diffusion (extracellular to periplasm) (SPMDtex)
   Spermidine [extraorganism] <-> Spermidine [periplasm]

186. Sucrose transport transport via diffusion (extracellular to periplasm) (SUCRtex)
   Sucrose C12H22O11 [extraorganism] <-> Sucrose C12H22O11 [periplasm]

187. Sulfoaceate transport via diffusion (extracellular to periplasm) (SULFACtex)
   Sulfoacetate [extraorganism] <-> Sulfoacetate [periplasm]

188. Tartrate transport via diffusion (extracellular to periplasm) (TARTRtex)
   tartr-L [extraorganism] <-> tartr-L [periplasm]

189. Thiocyanate transport via diffusion (extracellular to periplasm) (TCYNTtex)
   Thiocyanate [extraorganism] <-> Thiocyanate [periplasm]

190. Thymidine transport via diffusion (extracellular to periplasm) (THMDtex)
   Thymidine C10H14N2O5 [extraorganism] <-> Thymidine C10H14N2O5 [periplasm]

191. Phospho-L-threonine transport via diffusion (extracellular to periplasm) (THRPtex)
   L-Threonine O-3-phosphate [extraorganism] <-> L-Threonine O-3-phosphate [periplasm]

192. L-threonine transport via diffusion (extracellular to periplasm) (THRtex)
   thr-L [extraorganism] <-> thr-L [periplasm]

193. Trimethylamine N-oxide transport via diffusion (extracellular to periplasm) (TMAOtex)
   Trimethylamine N-oxide [extraorganism] <-> Trimethylamine N-oxide [periplasm]

194. Trimethylamine transport via diffusion (extracellular to periplasm) (TMAtex)
   Trimethylamine [extraorganism] <-> Trimethylamine [periplasm]

195. Trehalose transport via diffusion (extracellular to periplasm) (TREtex)
   Trehalose [extraorganism] <-> Trehalose [periplasm]

196. L-tryptophan transport via diffusion (extracellular to periplasm) (TRPtex)
   trp-L [extraorganism] <-> trp-L [periplasm]

197. Thiosulfate transport via diffusion (extracellular to periplasm) (TSULtex)
   Thiosulfate [extraorganism] <-> Thiosulfate [periplasm]

198. Tungstate transport via diffusion (extracellular to periplasm) (TUNGStex)
   Tungstate [extraorganism] <-> Tungstate [periplasm]

199. Tyramine transport via diffusion (extracellular to periplasm) (TYMtex)
   Tyramine [extraorganism] <-> Tyramine [periplasm]

200. Phopho-L-tyrosine transport via diffusion (extracellular to periplasm) (TYRPtex)
   Phosphotyrosine [extraorganism] <-> Phosphotyrosine [periplasm]

201. L-tyrosine transport via diffusion (extracellular to periplasm) (TYRtex)
   tyr-L [extraorganism] <-> tyr-L [periplasm]

202. UDP-N-acetyl-D-glucosamine transport via diffusion (extracellular to periplasm) (UACGAMtex)
   UDP-N-acetyl-D-glucosamine [extraorganism] <-> UDP-N-acetyl-D-glucosamine [periplasm]

203. UDP-N-acetyl-D-galactosamine transport via diffusion (extracellular to periplasm) (UDPACGALtex)
   UDP-N-acetyl-D-galactosamine [extraorganism] <-> UDP-N-acetyl-D-galactosamine [periplasm]

204. UDPgalactose transport via diffusion (extracellular to periplasm) (UDPGALtex)
   UDPgalactose [extraorganism] <-> UDPgalactose [periplasm]

205. UDP-D-glucuronate transport via diffusion (extracellular to periplasm) (UDPGLCURtex)
   UDP-D-glucuronate [extraorganism] <-> UDP-D-glucuronate [periplasm]

206. UDPglucose transport via diffusion (extracellular to periplasm) (UDPGtex)
   UDPglucose [extraorganism] <-> UDPglucose [periplasm]

207. UMP transport via diffusion (extracellular to periplasm) (UMPtex)
   UMP C9H11N2O9P [extraorganism] <-> UMP C9H11N2O9P [periplasm]

208. Uracil transport via diffusion (extracellular to periplasm) (URAtex)
   Uracil [extraorganism] <-> Uracil [periplasm]

209. Urea transport via diffusion (extracellular to periplasm) (UREAtex)
   Urea CH4N2O [extraorganism] <-> Urea CH4N2O [periplasm]

210. L-valine transport via diffusion (extracellular to periplasm) (VALtex)
   val-L [extraorganism] <-> val-L [periplasm]

211. Xanthine transport via diffusion (extracellular to periplasm) (XANtex)
   Xanthine [extraorganism] <-> Xanthine [periplasm]

212. XMP transport via diffusion (extracellular to periplasm) (XMPtex)
   Xanthosine 5'-phosphate [extraorganism] <-> Xanthosine 5'-phosphate [periplasm]

213. Xanthosine transport via diffusion (extracellular to periplasm) (XTSNtex)
   Xanthosine [extraorganism] <-> Xanthosine [periplasm]

214. L-xylulose transport via diffusion (extracellular to periplasm) (XYLUtex)
   xylu-L [extraorganism] <-> xylu-L [periplasm]

215. D-xylose transport via diffusion (extracellular to periplasm) (XYLtex)
   xyl-D [extraorganism] <-> xyl-D [periplasm]

216. Zinc (Zn+2) transport via diffusion (extracellular to periplasm) (Zn2tex)
   Zinc [extraorganism] <-> Zinc [periplasm]